Rectum.out.p_ctg.gfa.seq.fa.len.circular.fa.047 (ParkinsonLab/ChickenGIT_modeling): glycolysis IV (plant cytosol)
Organism: an organism or community that the file does not name
18 reactions and 8 genes.

reaction | equation | compartment | EC | gene rule | PMID
rxn00459_c0: 2-phospho-D-glycerate hydro-lyase (phosphoenolpyruvate-forming) | 2-Phospho-D-glycerate <-> H2O + Phosphoenolpyruvate | cytosol | 4.2.1.11 | Rectum_out_p_ctg_gfa_seq_fa_len_circular_210942_212150 | -
rxn00148_c0: ATP:pyruvate 2-O-phosphotransferase | H+ + ADP + Phosphoenolpyruvate -> ATP + Pyruvate | cytosol | 2.7.1.40 | Rectum_out_p_ctg_gfa_seq_fa_len_circular_149657_151060 or Rectum_out_p_ctg_gfa_seq_fa_len_circular_23486_24883 | -
rxn00304_c0: GTP:pyruvate 2-O-phosphotransferase | H+ + Phosphoenolpyruvate + GDP -> Pyruvate + GTP | cytosol | 2.7.1.40 | Rectum_out_p_ctg_gfa_seq_fa_len_circular_149657_151060 or Rectum_out_p_ctg_gfa_seq_fa_len_circular_23486_24883 | -
rxn00411_c0: CTP:pyruvate 2-O-phosphotransferase | H+ + Phosphoenolpyruvate + CDP -> Pyruvate + CTP | cytosol | 2.7.1.40 | Rectum_out_p_ctg_gfa_seq_fa_len_circular_149657_151060 or Rectum_out_p_ctg_gfa_seq_fa_len_circular_23486_24883 | -
rxn00460_c0: UTP:pyruvate 2-O-phosphotransferase | H+ + Phosphoenolpyruvate + UDP -> Pyruvate + UTP | cytosol | 2.7.1.40 | Rectum_out_p_ctg_gfa_seq_fa_len_circular_149657_151060 or Rectum_out_p_ctg_gfa_seq_fa_len_circular_23486_24883 | -
rxn00517_c0: ITP:pyruvate 2-O-phosphotransferase | H+ + Phosphoenolpyruvate + IDP -> Pyruvate + ITP | cytosol | 2.7.1.40 | Rectum_out_p_ctg_gfa_seq_fa_len_circular_149657_151060 or Rectum_out_p_ctg_gfa_seq_fa_len_circular_23486_24883 | -
rxn00840_c0: dATP:pyruvate 2-O-phosphotransferase | H+ + Phosphoenolpyruvate + dADP -> Pyruvate + dATP | cytosol | 2.7.1.40 | Rectum_out_p_ctg_gfa_seq_fa_len_circular_149657_151060 or Rectum_out_p_ctg_gfa_seq_fa_len_circular_23486_24883 | -
rxn01354_c0: dGTP:pyruvate 2-O-phosphotransferase | H+ + Phosphoenolpyruvate + dGDP -> Pyruvate + dGTP | cytosol | 2.7.1.40 | Rectum_out_p_ctg_gfa_seq_fa_len_circular_149657_151060 or Rectum_out_p_ctg_gfa_seq_fa_len_circular_23486_24883 | -
rxn01667_c0: NTP:pyruvate O2-phosphotransferase | H+ + Phosphoenolpyruvate + NDP -> Pyruvate + NTP | cytosol | 2.7.1.40 | Rectum_out_p_ctg_gfa_seq_fa_len_circular_149657_151060 or Rectum_out_p_ctg_gfa_seq_fa_len_circular_23486_24883 | -
rxn00786_c0: D-fructose-1,6-bisphosphate D-glyceraldehyde-3-phosphate-lyase (glycerone-phosphate-forming) | D-fructose-1,6-bisphosphate <-> Glyceraldehyde3-phosphate + Glycerone-phosphate | cytosol | 4.1.2.13, 4.1.2.7 | Rectum_out_p_ctg_gfa_seq_fa_len_circular_1331467_1332318 | -
rxn01334_c0: Sedoheptulose 1,7-bisphosphate D-glyceraldehyde-3-phosphate-lyase | Sedoheptulose 1,7-bisphosphate <-> D-Erythrose4-phosphate + Glycerone-phosphate | cytosol | 4.1.2.13, 4.1.2.7 | Rectum_out_p_ctg_gfa_seq_fa_len_circular_1331467_1332318 | -
rxn01870_c0: D-Fructose 1-phosphate D-glyceraldehyde-3-phosphate-lyase | D-fructose-1-phosphate <-> D-Glyceraldehyde + Glycerone-phosphate | cytosol | 4.1.2.13, 4.1.2.7 | Rectum_out_p_ctg_gfa_seq_fa_len_circular_1331467_1332318 | -
rxn15116_c0: beta-D-fructose-1,6-bisphosphate D-glyceraldehyde-3-phosphate-lyase (glycerone-phosphate-forming) | 1,6-di-O-phosphonato-beta-D-fructofuranose <-> Glyceraldehyde3-phosphate + Glycerone-phosphate | cytosol | 4.1.2.13, 4.1.2.7 | Rectum_out_p_ctg_gfa_seq_fa_len_circular_1331467_1332318 | -
rxn00779_c0: D-glyceraldehyde 3-phosphate:NADP+ oxidoreductase | H2O + NADP + Glyceraldehyde3-phosphate -> 2 H+ + NADPH + 3-Phosphoglycerate | cytosol | 1.2.1.9 | Rectum_out_p_ctg_gfa_seq_fa_len_circular_1582658_1584088 | -
rxn01100_c0: ATP:3-phospho-D-glycerate 1-phosphotransferase | ATP + 3-Phosphoglycerate <-> ADP + 1,3-Bisphospho-D-glycerate | cytosol | 2.7.2.3 | Rectum_out_p_ctg_gfa_seq_fa_len_circular_1109948_1108764 | -
rxn00781_c0: D-Glyceraldehyde-3-phosphate:NAD+ oxidoreductase(phosphorylating) | Phosphate + NAD + Glyceraldehyde3-phosphate <-> H+ + NADH + 1,3-Bisphospho-D-glycerate | cytosol | 1.2.1.12 | Rectum_out_p_ctg_gfa_seq_fa_len_circular_1115335_1114343 | -
rxn01106_c0: 2-Phospho-D-glycerate 2,3-phosphomutase | 2-Phospho-D-glycerate <-> 3-Phosphoglycerate | cytosol | 5.4.2.12 | Rectum_out_p_ctg_gfa_seq_fa_len_circular_269796_271289 | -
rxn02936_c0: 3-Phospho-D-erythronate hydro-lyase | 3-Phospho-D-erythronate <-> H2O + Phosphoenol-4-deoxy-3-tetrulosonate | cytosol | 4.2.1.11 | Rectum_out_p_ctg_gfa_seq_fa_len_circular_210942_212150 | -

Genes: Rectum_out_p_ctg_gfa_seq_fa_len_circular_149657_151060, Rectum_out_p_ctg_gfa_seq_fa_len_circular_23486_24883, Rectum_out_p_ctg_gfa_seq_fa_len_circular_210942_212150, Rectum_out_p_ctg_gfa_seq_fa_len_circular_1582658_1584088, Rectum_out_p_ctg_gfa_seq_fa_len_circular_1115335_1114343, Rectum_out_p_ctg_gfa_seq_fa_len_circular_1331467_1332318, Rectum_out_p_ctg_gfa_seq_fa_len_circular_1109948_1108764, Rectum_out_p_ctg_gfa_seq_fa_len_circular_269796_271289